# Biosynthesis of secondary metabolites - Pseudanabaena galeata (part 1 of 2)
KEGG pathway pgx01110
Organism: Pseudanabaena galeata (Prokaryotes > Bacteria > Cyanobacteriota > Pseudanabaena)
The steps and any description are KEGG's general ones. This genome's genes are matched to them by orthology.
Only part of this genome's gene assignments is listed here.
Class: Pathway map

Heme biosynthesis, plants and bacteria, glutamate => heme (module M00121, complete in this genome)
1. L-Glutamate <=> L-Glutamyl-tRNA(Glu). tRNA(Glu) + L-Glutamate + ATP <=> L-Glutamyl-tRNA(Glu) + Diphosphate + AMP (R05578, EC 6.1.1.17). Catalysed by glutamyl-tRNA synthetase: gltX (OA858_06800).
2. L-Glutamyl-tRNA(Glu) <=> (S)-4-Amino-5-oxopentanoate. Reaction R04109.
3. (S)-4-Amino-5-oxopentanoate <=> 5-Aminolevulinate. 5-Aminolevulinate <=> (S)-4-Amino-5-oxopentanoate (R02272, EC 5.4.3.8). Catalysed by glutamate-1-semialdehyde 2,1-aminomutase: hemL (OA858_20310).
4. 5-Aminolevulinate <=> Porphobilinogen. 2 5-Aminolevulinate <=> Porphobilinogen + 2 H2O (R00036, EC 4.2.1.24). Catalysed by porphobilinogen synthase: hemB (OA858_07870).
5. Porphobilinogen <=> Hydroxymethylbilane. 4 Porphobilinogen + H2O <=> Hydroxymethylbilane + 4 Ammonia (R00084, EC 2.5.1.61). Catalysed by hydroxymethylbilane synthase: hemC (OA858_19200).
6. Hydroxymethylbilane <=> Uroporphyrinogen III. Hydroxymethylbilane <=> Uroporphyrinogen III + H2O (R03165, EC 4.2.1.75). Catalysed by uroporphyrinogen III methyltransferase / synthase: cobA (OA858_17280).
7. Uroporphyrinogen III <=> Coproporphyrinogen III. Uroporphyrinogen III <=> Coproporphyrinogen III + 4 CO2 (R03197, EC 4.1.1.37). Catalysed by uroporphyrinogen decarboxylase: hemE (OA858_16715).
8. Coproporphyrinogen III <=> Protoporphyrinogen IX. Coproporphyrinogen III + Oxygen <=> Protoporphyrinogen IX + 2 CO2 + 2 H2O (R03220, EC 1.3.3.3). Catalysed by coproporphyrinogen III oxidase: hemF (OA858_09520). Alternatively: Coproporphyrinogen III + 2 S-Adenosyl-L-methionine <=> Protoporphyrinogen IX + 2 CO2 + 2 L-Methionine + 2 5'-Deoxyadenosine (R06895, EC 1.3.98.3). Catalysed by oxygen-independent coproporphyrinogen III oxidase: hemN (OA858_12945).
9. Protoporphyrinogen IX <=> Protoporphyrin. Protoporphyrinogen IX + 3 Oxygen <=> Protoporphyrin + 3 Hydrogen peroxide (R03222, EC 1.3.3.4). Catalysed by protoporphyrinogen/coproporphyrinogen III oxidase: hemG (OA858_10335).
10. Protoporphyrin <=> Heme. Protoporphyrin + Fe2+ <=> Heme + 2 H+ (R00310, EC 4.98.1.1). Catalysed by protoporphyrin/coproporphyrin ferrochelatase: hemH (OA858_02180), hemH (OA858_06335).

Phylloquinone biosynthesis, chorismate (+ phytyl-PP) => phylloquinol (module M00932, complete in this genome)
1. Chorismate <=> Isochorismate (R01717, EC 5.4.4.2). Catalysed by menaquinone-specific isochorismate synthase: OA858_11220.
2. Isochorismate <=> 2-Succinyl-5-enolpyruvyl-6-hydroxy-3-cyclohexene-1-carboxylate. Isochorismate + 2-Oxoglutarate <=> 2-Succinyl-5-enolpyruvyl-6-hydroxy-3-cyclohexene-1-carboxylate + CO2 (R08165, EC 2.2.1.9). Catalysed by 2-succinyl-5-enolpyruvyl-6-hydroxy-3-cyclohexene-1-carboxylate synthase: menD (OA858_00860).
3. 2-Succinyl-5-enolpyruvyl-6-hydroxy-3-cyclohexene-1-carboxylate <=> (1R,6R)-6-Hydroxy-2-succinylcyclohexa-2,4-diene-1-carboxylate. 2-Succinyl-5-enolpyruvyl-6-hydroxy-3-cyclohexene-1-carboxylate <=> (1R,6R)-6-Hydroxy-2-succinylcyclohexa-2,4-diene-1-carboxylate + Pyruvate (R08166, EC 4.2.99.20). Catalysed by 2-succinyl-6-hydroxy-2,4-cyclohexadiene-1-carboxylate synthase: menH (OA858_20215).
4. (1R,6R)-6-Hydroxy-2-succinylcyclohexa-2,4-diene-1-carboxylate <=> 2-Succinylbenzoate. 2-Succinylbenzoate + H2O <=> (1R,6R)-6-Hydroxy-2-succinylcyclohexa-2,4-diene-1-carboxylate (R04031, EC 4.2.1.113). Catalysed by o-succinylbenzoate synthase: menC (OA858_19755).
5. 2-Succinylbenzoate <=> 2-Succinylbenzoyl-CoA. ATP + 2-Succinylbenzoate + CoA <=> AMP + Diphosphate + 2-Succinylbenzoyl-CoA (R04030, EC 6.2.1.26). Catalysed by o-succinylbenzoate---CoA ligase: menE (OA858_03515).
6. 2-Succinylbenzoyl-CoA <=> 1,4-Dihydroxy-2-naphthoyl-CoA. 2-Succinylbenzoyl-CoA <=> 1,4-Dihydroxy-2-naphthoyl-CoA + H2O (R07263, EC 4.1.3.36). Catalysed by naphthoate synthase: menB (OA858_12550).
7. 1,4-Dihydroxy-2-naphthoyl-CoA <=> 1,4-Dihydroxy-2-naphthoate. 1,4-Dihydroxy-2-naphthoyl-CoA + H2O <=> 1,4-Dihydroxy-2-naphthoate + CoA (R07262, EC 3.1.2.28). Catalysed by 1,4-dihydroxy-2-naphthoyl-CoA hydrolase: OA858_02320.
8. 1,4-Dihydroxy-2-naphthoate => 2-Carboxy-1,4-naphthoquinone. Reaction R12254.
9. 2-Carboxy-1,4-naphthoquinone + Phytyl diphosphate <=> 2-Phytyl-1,4-naphthoquinone. Phytyl diphosphate + 2-Carboxy-1,4-naphthoquinone <=> 2-Phytyl-1,4-naphthoquinone + Diphosphate + CO2 (R12255, EC 2.5.1.130). Catalysed by 2-carboxy-1,4-naphthoquinone phytyltransferase: menA (OA858_21990).
10. 2-Phytyl-1,4-naphthoquinone <=> Demethylphylloquinol. Reaction R11061.
11. Demethylphylloquinol <=> Phylloquinol. Demethylphylloquinol + S-Adenosyl-L-methionine <=> Phylloquinol + S-Adenosyl-L-homocysteine (R04994, EC 2.1.1.329). Catalysed by demethylphylloquinol methyltransferase: ubiE (OA858_19455).

Valine/isoleucine biosynthesis, pyruvate => valine / 2-oxobutanoate => isoleucine (module M00019, complete in this genome)
1. Pyruvate <=> (S)-2-Acetolactate. (S)-2-Acetolactate + CO2 <=> 2 Pyruvate (R00226, EC 2.2.1.6). Catalysed by acetolactate synthase I/II/III large subunit: ilvB (OA858_16920); acetolactate synthase I/III small subunit: ilvN (OA858_15540).
2. (S)-2-Acetolactate <=> 3-Hydroxy-3-methyl-2-oxobutanoic acid (R05071, EC 1.1.1.86). Catalysed by ketol-acid reductoisomerase: ilvC (OA858_10375).
3. 3-Hydroxy-3-methyl-2-oxobutanoic acid <=> (R)-2,3-Dihydroxy-3-methylbutanoate. (R)-2,3-Dihydroxy-3-methylbutanoate + NADP+ <=> 3-Hydroxy-3-methyl-2-oxobutanoic acid + NADPH + H+ (R04440, EC 1.1.1.86). Catalysed by ketol-acid reductoisomerase: ilvC.
- Alternative to steps 2-3: (S)-2-Acetolactate => (R)-2,3-Dihydroxy-3-methylbutanoate. (R)-2,3-Dihydroxy-3-methylbutanoate + NADP+ <=> (S)-2-Acetolactate + NADPH + H+ (R04439, EC 1.1.1.86). Catalysed by ketol-acid reductoisomerase: ilvC.
4. (R)-2,3-Dihydroxy-3-methylbutanoate <=> 3-Methyl-2-oxobutanoic acid. (R)-2,3-Dihydroxy-3-methylbutanoate <=> 3-Methyl-2-oxobutanoic acid + H2O (R04441, EC 4.2.1.9). Catalysed by dihydroxy-acid dehydratase: ilvD (OA858_19580).
5. 3-Methyl-2-oxobutanoic acid <=> L-Valine. Reaction R01214.
6. New starting compound: 2-Oxobutanoate <=> (S)-2-Aceto-2-hydroxybutanoate. Pyruvate + 2-Oxobutanoate <=> (S)-2-Aceto-2-hydroxybutanoate + CO2 (R08648, EC 2.2.1.6). Catalysed by acetolactate synthase I/II/III large subunit: ilvB; acetolactate synthase I/III small subunit: ilvN.
7. (S)-2-Aceto-2-hydroxybutanoate <=> (R)-3-Hydroxy-3-methyl-2-oxopentanoate (R05069, EC 1.1.1.86). Catalysed by ketol-acid reductoisomerase: ilvC.
8. (R)-3-Hydroxy-3-methyl-2-oxopentanoate <=> (R)-2,3-Dihydroxy-3-methylpentanoate. (R)-2,3-Dihydroxy-3-methylpentanoate + NADP+ <=> (R)-3-Hydroxy-3-methyl-2-oxopentanoate + NADPH + H+ (R05068, EC 1.1.1.86). Catalysed by ketol-acid reductoisomerase: ilvC.
9. (R)-2,3-Dihydroxy-3-methylpentanoate <=> (S)-3-Methyl-2-oxopentanoic acid. (R)-2,3-Dihydroxy-3-methylpentanoate <=> (S)-3-Methyl-2-oxopentanoic acid + H2O (R05070, EC 4.2.1.9). Catalysed by dihydroxy-acid dehydratase: ilvD.
10. (S)-3-Methyl-2-oxopentanoic acid <=> L-Isoleucine. Reaction R02199.

C5 isoprenoid biosynthesis, non-mevalonate pathway (module M00096, complete in this genome)
1. D-Glyceraldehyde 3-phosphate + Pyruvate <=> 1-Deoxy-D-xylulose 5-phosphate. Pyruvate + D-Glyceraldehyde 3-phosphate <=> 1-Deoxy-D-xylulose 5-phosphate + CO2 (R05636, EC 2.2.1.7). Catalysed by 1-deoxy-D-xylulose-5-phosphate synthase: dxs (OA858_03255).
2. 1-Deoxy-D-xylulose 5-phosphate <=> 2-C-Methyl-D-erythritol 4-phosphate. Reaction R05688.
3. 2-C-Methyl-D-erythritol 4-phosphate <=> 4-(Cytidine 5'-diphospho)-2-C-methyl-D-erythritol. 2-C-Methyl-D-erythritol 4-phosphate + CTP <=> 4-(Cytidine 5'-diphospho)-2-C-methyl-D-erythritol + Diphosphate (R05633, EC 2.7.7.60). Catalysed by 2-C-methyl-D-erythritol 4-phosphate cytidylyltransferase: ispD (OA858_19215).
4. 4-(Cytidine 5'-diphospho)-2-C-methyl-D-erythritol <=> 2-Phospho-4-(cytidine 5'-diphospho)-2-C-methyl-D-erythritol. 4-(Cytidine 5'-diphospho)-2-C-methyl-D-erythritol + ATP <=> 2-Phospho-4-(cytidine 5'-diphospho)-2-C-methyl-D-erythritol + ADP (R05634, EC 2.7.1.148). Catalysed by 4-diphosphocytidyl-2-C-methyl-D-erythritol kinase: ispE (OA858_22135).
5. 2-Phospho-4-(cytidine 5'-diphospho)-2-C-methyl-D-erythritol <=> 2-C-Methyl-D-erythritol 2,4-cyclodiphosphate. 2-Phospho-4-(cytidine 5'-diphospho)-2-C-methyl-D-erythritol <=> 2-C-Methyl-D-erythritol 2,4-cyclodiphosphate + CMP (R05637, EC 4.6.1.12). Catalysed by 2-C-methyl-D-erythritol 2,4-cyclodiphosphate synthase: ispF (OA858_09185).
6. 2-C-Methyl-D-erythritol 2,4-cyclodiphosphate <=> 1-Hydroxy-2-methyl-2-butenyl 4-diphosphate. 2-C-Methyl-D-erythritol 2,4-cyclodiphosphate + 2 Reduced ferredoxin <=> 1-Hydroxy-2-methyl-2-butenyl 4-diphosphate + H2O + 2 Oxidized ferredoxin (R08689, EC 1.17.7.1). Catalysed by (E)-4-hydroxy-3-methylbut-2-enyl-diphosphate synthase: ispG (OA858_06055). Alternatively: 1-Hydroxy-2-methyl-2-butenyl 4-diphosphate + H2O + Oxidized flavodoxin <=> 2-C-Methyl-D-erythritol 2,4-cyclodiphosphate + Reduced flavodoxin (R10859, EC 1.17.7.3). Catalysed by (E)-4-hydroxy-3-methylbut-2-enyl-diphosphate synthase: ispG.
7. 1-Hydroxy-2-methyl-2-butenyl 4-diphosphate <=> Isopentenyl diphosphate. Reaction R05884.
8. Isopentenyl diphosphate <=> Dimethylallyl diphosphate (R01123, EC 5.3.3.2). Catalysed by isopentenyl-diphosphate Delta-isomerase: idi (OA858_02555).

Lysine biosynthesis, DAP aminotransferase pathway, aspartate => lysine (module M00527, complete in this genome)
1. L-Aspartate <=> 4-Phospho-L-aspartate. ATP + L-Aspartate <=> ADP + 4-Phospho-L-aspartate (R00480, EC 2.7.2.4). Catalysed by aspartate kinase: OA858_01390.
2. 4-Phospho-L-aspartate <=> L-Aspartate 4-semialdehyde. Reaction R02291.
3. L-Aspartate 4-semialdehyde <=> (2S,4S)-4-Hydroxy-2,3,4,5-tetrahydrodipicolinate. L-Aspartate 4-semialdehyde + Pyruvate <=> (2S,4S)-4-Hydroxy-2,3,4,5-tetrahydrodipicolinate + H2O (R10147, EC 4.3.3.7). Catalysed by 4-hydroxy-tetrahydrodipicolinate synthase: dapA (OA858_02680).
4. (2S,4S)-4-Hydroxy-2,3,4,5-tetrahydrodipicolinate <=> 2,3,4,5-Tetrahydrodipicolinate. 2,3,4,5-Tetrahydrodipicolinate + NAD+ + H2O <=> (2S,4S)-4-Hydroxy-2,3,4,5-tetrahydrodipicolinate + NADH + H+ (R04198, EC 1.17.1.8). Catalysed by 4-hydroxy-tetrahydrodipicolinate reductase: dapB (OA858_20510). Alternatively: 2,3,4,5-Tetrahydrodipicolinate + NADP+ + H2O <=> (2S,4S)-4-Hydroxy-2,3,4,5-tetrahydrodipicolinate + NADPH + H+ (R04199, EC 1.17.1.8). Catalysed by 4-hydroxy-tetrahydrodipicolinate reductase: dapB.
5. 2,3,4,5-Tetrahydrodipicolinate <=> LL-2,6-Diaminoheptanedioate. Reaction R07613.
6. LL-2,6-Diaminoheptanedioate <=> meso-2,6-Diaminoheptanedioate (R02735, EC 5.1.1.7). Catalysed by diaminopimelate epimerase: dapF (OA858_04540).
7. meso-2,6-Diaminoheptanedioate <=> L-Lysine. meso-2,6-Diaminoheptanedioate <=> L-Lysine + CO2 (R00451, EC 4.1.1.20). Catalysed by diaminopimelate decarboxylase: lysA (OA858_21680).

Tryptophan biosynthesis, chorismate => tryptophan (module M00023, complete in this genome)
1. Chorismate <=> Anthranilate. Chorismate + Ammonia <=> Anthranilate + Pyruvate + H2O (R00985, EC 4.1.3.27). Catalysed by anthranilate synthase component I: trpE (OA858_10705). Alternatively: Chorismate + L-Glutamine <=> Anthranilate + Pyruvate + L-Glutamate (R00986, EC 4.1.3.27). Catalysed by anthranilate synthase component I: trpE.
2. Anthranilate <=> N-(5-Phospho-D-ribosyl)anthranilate. N-(5-Phospho-D-ribosyl)anthranilate + Diphosphate <=> Anthranilate + 5-Phospho-alpha-D-ribose 1-diphosphate (R01073, EC 2.4.2.18). Catalysed by anthranilate phosphoribosyltransferase: trpD (OA858_00830).
3. N-(5-Phospho-D-ribosyl)anthranilate <=> 1-(2-Carboxyphenylamino)-1-deoxy-D-ribulose 5-phosphate. Reaction R03509.
4. 1-(2-Carboxyphenylamino)-1-deoxy-D-ribulose 5-phosphate <=> Indoleglycerol phosphate. 1-(2-Carboxyphenylamino)-1-deoxy-D-ribulose 5-phosphate <=> Indoleglycerol phosphate + CO2 + H2O (R03508, EC 4.1.1.48). Catalysed by indole-3-glycerol phosphate synthase: trpC (OA858_00610).
5. Indoleglycerol phosphate <=> L-Tryptophan. L-Serine + Indoleglycerol phosphate <=> L-Tryptophan + D-Glyceraldehyde 3-phosphate + H2O (R02722, EC 4.2.1.20). Catalysed by tryptophan synthase alpha chain: trpA (OA858_01725); tryptophan synthase beta chain: trpB (OA858_17435).

Ornithine-ammonia cycle (module M00978, complete in this genome)
1. Ammonia <=> L-Glutamine. Reaction R00253.
2. L-Glutamine <=> Carbamoyl phosphate. 2 ATP + L-Glutamine + HCO3- + H2O <=> 2 ADP + Orthophosphate + L-Glutamate + Carbamoyl phosphate (R00575, EC 6.3.5.5). Catalysed by carbamoyl-phosphate synthase large subunit: carB (OA858_00505); carbamoyl-phosphate synthase small subunit: carA (OA858_04725).
3. Carbamoyl phosphate <=> L-Citrulline. Carbamoyl phosphate + L-Ornithine <=> Orthophosphate + L-Citrulline (R01398, EC 2.1.3.3). Catalysed by ornithine carbamoyltransferase: argF (OA858_07180).
4. L-Citrulline <=> N-(L-Arginino)succinate. Reaction R01954.
5. N-(L-Arginino)succinate <=> L-Arginine. N-(L-Arginino)succinate <=> Fumarate + L-Arginine (R01086, EC 4.3.2.1). Catalysed by argininosuccinate lyase: argH (OA858_12235).
6. L-Arginine <=> CO2 + Ammonia. L-Arginine + 2 H2O <=> L-Ornithine + CO2 + 2 Ammonia (R13308, EC 3.5.3.27). Catalysed by arginine dihydrolase / ornithine cyclodeaminase: OA858_04845.

Cysteine biosynthesis, serine => cysteine (module M00021, complete in this genome)
1. L-Serine <=> O-Acetyl-L-serine. L-Serine + Acetyl-CoA <=> O-Acetyl-L-serine + CoA (R00586, EC 2.3.1.30). Catalysed by serine O-acetyltransferase: cysE (OA858_05270), cysE (OA858_13725).
2. O-Acetyl-L-serine + Hydrogen sulfide <=> L-Cysteine. O-Acetyl-L-serine + Hydrogen sulfide <=> L-Cysteine + Acetate (R00897, EC 2.5.1.47). Catalysed by cysteine synthase: cysK (OA858_05535).

Leucine biosynthesis, 2-oxoisovalerate => 2-oxoisocaproate (module M00432, complete in this genome)
1. 3-Methyl-2-oxobutanoic acid + Acetyl-CoA <=> alpha-Isopropylmalate. alpha-Isopropylmalate + CoA <=> Acetyl-CoA + 3-Methyl-2-oxobutanoic acid + H2O (R01213, EC 2.3.3.13). Catalysed by 2-isopropylmalate synthase: cimA (OA858_04860).
2. alpha-Isopropylmalate <=> (2R,3S)-3-Isopropylmalate. Reaction R03968 then R04001.
3. (2R,3S)-3-Isopropylmalate => 4-Methyl-2-oxopentanoate. (2R,3S)-3-Isopropylmalate + NAD+ <=> (2S)-2-Isopropyl-3-oxosuccinate + NADH + H+ (R04426, EC 1.1.1.85). Catalysed by 3-isopropylmalate dehydrogenase: leuB (OA858_08090). Then: 4-Methyl-2-oxopentanoate + CO2 <=> (2S)-2-Isopropyl-3-oxosuccinate (R01652). Non-enzymatic.

Zeaxanthin biosynthesis, lycopene => beta-carotene => zeaxanthin (module M01045, complete in this genome)
1. Lycopene <=> gamma-Carotene (R05341, EC 5.5.1.19). Catalysed by lycopene cyclase CruP: OA858_11555.
2. gamma-Carotene <=> beta-Carotene (R03824, EC 5.5.1.19). Catalysed by lycopene cyclase CruP: OA858_11555.
3. beta-Carotene <=> beta-Cryptoxanthin. Reaction R07558.
4. beta-Cryptoxanthin <=> Zeaxanthin. Reaction R07559.

Lycopene biosynthesis, geranylgeranyl-PP => lycopene (module M00097, partly present)
1. Geranylgeranyl diphosphate <=> Prephytoene diphosphate. 2 Geranylgeranyl diphosphate <=> Diphosphate + Prephytoene diphosphate (R02065, EC 2.5.1.32). Catalysed by 15-cis-phytoene synthase: OA858_21980.
2. Prephytoene diphosphate <=> 15-cis-Phytoene. Prephytoene diphosphate <=> Diphosphate + 15-cis-Phytoene (R04218, EC 2.5.1.32). Catalysed by 15-cis-phytoene synthase: OA858_21980.
3. 15-cis-Phytoene <=> 15,9'-dicis-Phytofluene. 15-cis-Phytoene + Plastoquinone <=> 15,9'-dicis-Phytofluene + Plastoquinol (R09653, EC 1.3.5.5). Catalysed by 15-cis-phytoene desaturase: pds (OA858_21985).
4. 15,9'-dicis-Phytofluene <=> 9,15,9'-tricis-zeta-Carotene. 15,9'-dicis-Phytofluene + Plastoquinone <=> 9,15,9'-tricis-zeta-Carotene + Plastoquinol (R09654, EC 1.3.5.5). Catalysed by 15-cis-phytoene desaturase: pds.
5. 9,15,9'-tricis-zeta-Carotene <=> 9,9'-dicis-zeta-Carotene. Reaction R09655.
6. 9,9'-dicis-zeta-Carotene <=> 7,9,9'-tricis-Neurosporene. 9,9'-dicis-zeta-Carotene + Quinone <=> 7,9,9'-tricis-Neurosporene + Hydroquinone (R09656, EC 1.3.5.6). Catalysed by zeta-carotene desaturase: zds (OA858_03700).
7. 7,9,9'-tricis-Neurosporene <=> 7,9,7',9'-tetracis-Lycopene. 7,9,9'-tricis-Neurosporene + Quinone <=> 7,9,7',9'-tetracis-Lycopene + Hydroquinone (R09658, EC 1.3.5.6). Catalysed by zeta-carotene desaturase: zds.
8. 7,9,7',9'-tetracis-Lycopene <=> Lycopene (R07512, EC 5.2.1.13). Catalysed by prolycopene isomerase: crtH (OA858_18155).
9. From the product of step 2: 15-cis-Phytoene <=> all-trans-Phytofluene. Reaction R09692.
10. all-trans-Phytofluene <=> all-trans-zeta-Carotene. all-trans-Phytofluene + Acceptor <=> all-trans-zeta-Carotene + Reduced acceptor (R04787, EC 1.3.5.5). Catalysed by 15-cis-phytoene desaturase: pds.
11. all-trans-zeta-Carotene <=> all-trans-Neurosporene. all-trans-zeta-Carotene + Reduced acceptor + Oxygen <=> all-trans-Neurosporene + 2 H2O + Acceptor (R04798, EC 1.3.5.6). Catalysed by zeta-carotene desaturase: zds.
12. all-trans-Neurosporene <=> Lycopene. all-trans-Neurosporene + Reduced acceptor + Oxygen <=> Lycopene + Acceptor + 2 H2O (R04800, EC 1.3.5.6). Catalysed by zeta-carotene desaturase: zds.

Histidine biosynthesis, PRPP => histidine (module M00026, partly present)
1. 5-Phospho-alpha-D-ribose 1-diphosphate <=> 1-(5-Phospho-D-ribosyl)-ATP. 1-(5-Phospho-D-ribosyl)-ATP + Diphosphate <=> ATP + 5-Phospho-alpha-D-ribose 1-diphosphate (R01071, EC 2.4.2.17). Catalysed by ATP phosphoribosyltransferase: hisG (OA858_18990).
2. 1-(5-Phospho-D-ribosyl)-ATP <=> Phosphoribosyl-AMP. Reaction R04035.
3. Phosphoribosyl-AMP <=> 5-(5-Phospho-D-ribosylaminoformimino)-1-(5-phosphoribosyl)-imidazole-4-carboxamide. Phosphoribosyl-AMP + H2O <=> 5-(5-Phospho-D-ribosylaminoformimino)-1-(5-phosphoribosyl)-imidazole-4-carboxamide (R04037, EC 3.5.4.19). Catalysed by phosphoribosyl-AMP cyclohydrolase: hisI (OA858_09140).
4. 5-(5-Phospho-D-ribosylaminoformimino)-1-(5-phosphoribosyl)-imidazole-4-carboxamide <=> N-(5'-Phospho-D-1'-ribulosylformimino)-5-amino-1-(5''-phospho-D-ribosyl)-4-imidazolecarboxamide (R04640, EC 5.3.1.16). Catalysed by phosphoribosylformimino-5-aminoimidazole carboxamide ribotide isomerase: hisA (OA858_21240).
5. N-(5'-Phospho-D-1'-ribulosylformimino)-5-amino-1-(5''-phospho-D-ribosyl)-4-imidazolecarboxamide <=> D-erythro-1-(Imidazol-4-yl)glycerol 3-phosphate. N-(5'-Phospho-D-1'-ribulosylformimino)-5-amino-1-(5''-phospho-D-ribosyl)-4-imidazolecarboxamide + L-Glutamine <=> D-erythro-1-(Imidazol-4-yl)glycerol 3-phosphate + 1-(5'-Phosphoribosyl)-5-amino-4-imidazolecarboxamide + L-Glutamate (R04558, EC 4.3.2.10). Catalysed by imidazole glycerol-phosphate synthase subunit HisH: hisH (OA858_13935), hisH (OA858_22415).
6. D-erythro-1-(Imidazol-4-yl)glycerol 3-phosphate <=> 3-(Imidazol-4-yl)-2-oxopropyl phosphate. D-erythro-1-(Imidazol-4-yl)glycerol 3-phosphate <=> 3-(Imidazol-4-yl)-2-oxopropyl phosphate + H2O (R03457, EC 4.2.1.19). Catalysed by imidazoleglycerol-phosphate dehydratase: hisB (OA858_05050).
7. 3-(Imidazol-4-yl)-2-oxopropyl phosphate <=> L-Histidinol phosphate. L-Histidinol phosphate + 2-Oxoglutarate <=> 3-(Imidazol-4-yl)-2-oxopropyl phosphate + L-Glutamate (R03243, EC 2.6.1.9). Catalysed by histidinol-phosphate aminotransferase: hisC (OA858_02895).
8. L-Histidinol phosphate <=> L-Histidinol. Reaction R03013.
9. L-Histidinol <=> L-Histidinal. L-Histidinol + NAD+ <=> L-Histidinal + NADH + H+ (R03012, EC 1.1.1.23). Catalysed by histidinol dehydrogenase: hisD (OA858_10865).
10. L-Histidinal <=> L-Histidine. L-Histidinal + H2O + NAD+ <=> L-Histidine + NADH + H+ (R01163, EC 1.1.1.23). Catalysed by histidinol dehydrogenase: hisD.

Shikimate pathway, phosphoenolpyruvate + erythrose-4P => chorismate (module M00022, partly present)
1. Phosphoenolpyruvate + D-Erythrose 4-phosphate <=> 2-Dehydro-3-deoxy-D-arabino-heptonate 7-phosphate. Phosphoenolpyruvate + D-Erythrose 4-phosphate + H2O <=> 2-Dehydro-3-deoxy-D-arabino-heptonate 7-phosphate + Orthophosphate (R01826, EC 2.5.1.54). Catalysed by 3-deoxy-7-phosphoheptulonate synthase: aroF (OA858_02315).
2. 2-Dehydro-3-deoxy-D-arabino-heptonate 7-phosphate <=> 3-Dehydroquinate. 2-Dehydro-3-deoxy-D-arabino-heptonate 7-phosphate <=> 3-Dehydroquinate + Orthophosphate (R03083, EC 4.2.3.4). Catalysed by 3-dehydroquinate synthase: aroB (OA858_03220).
3. 3-Dehydroquinate <=> 3-Dehydroshikimate. 3-Dehydroquinate <=> 3-Dehydroshikimate + H2O (R03084, EC 4.2.1.10). Catalysed by 3-dehydroquinate dehydratase II: aroQ (OA858_17410).
4. 3-Dehydroshikimate <=> Shikimate. Reaction R02413.
5. Shikimate <=> Shikimate 3-phosphate. Reaction R02412.
6. Shikimate 3-phosphate <=> 5-O-(1-Carboxyvinyl)-3-phosphoshikimate. Phosphoenolpyruvate + Shikimate 3-phosphate <=> Orthophosphate + 5-O-(1-Carboxyvinyl)-3-phosphoshikimate (R03460, EC 2.5.1.19). Catalysed by 3-phosphoshikimate 1-carboxyvinyltransferase: aroA (OA858_13500).
7. 5-O-(1-Carboxyvinyl)-3-phosphoshikimate <=> Chorismate. 5-O-(1-Carboxyvinyl)-3-phosphoshikimate <=> Chorismate + Orthophosphate (R01714, EC 4.2.3.5). Catalysed by chorismate synthase: aroC (OA858_03735).

Glyoxylate cycle (module M00012, partly present)
1. Acetyl-CoA + Oxaloacetate <=> Citrate. Citrate + CoA <=> Acetyl-CoA + H2O + Oxaloacetate (R00351, EC 2.3.3.1). Catalysed by citrate synthase: OA858_20880.
2. Citrate <=> cis-Aconitate. Citrate <=> cis-Aconitate + H2O (R01325, EC 4.2.1.3). Catalysed by aconitate hydratase 2 / 2-methylisocitrate dehydratase: acnB (OA858_19560).
3. cis-Aconitate <=> Isocitrate. Isocitrate <=> cis-Aconitate + H2O (R01900, EC 4.2.1.3). Catalysed by aconitate hydratase 2 / 2-methylisocitrate dehydratase: acnB.
4. Isocitrate <=> Glyoxylate. Reaction R00479.
5. Acetyl-CoA + Glyoxylate => (S)-Malate. Reaction R00472 or R00473 then R10612.
6. (S)-Malate <=> Oxaloacetate. (S)-Malate + NAD+ <=> Oxaloacetate + NADH + H+ (R00342, EC 1.1.1.37). Catalysed by malate dehydrogenase: mdh (OA858_21595).

Phenylalanine biosynthesis, chorismate => phenylpyruvate => phenylalanine (module M00024, partly present)
1. Chorismate <=> Prephenate (R01715, EC 5.4.99.5). Catalysed by chorismate mutase: aroH (OA858_02730).
2. Prephenate <=> Phenylpyruvate. Prephenate <=> Phenylpyruvate + H2O + CO2 (R01373, EC 4.2.1.51). Catalysed by prephenate dehydratase: pheA (OA858_17070).
3. Phenylpyruvate <=> L-Phenylalanine. L-Phenylalanine + 2-Oxoglutarate <=> Phenylpyruvate + L-Glutamate (R00694, EC 2.6.1.9). Catalysed by histidinol-phosphate aminotransferase: hisC.

Trehalose biosynthesis, D-glucose-1P => trehalose (module M00565, partly present)
1. D-Glucose 1-phosphate <=> ADP-glucose. ATP + D-Glucose 1-phosphate <=> Diphosphate + ADP-glucose (R00948, EC 2.7.7.27). Catalysed by glucose-1-phosphate adenylyltransferase: OA858_18065.
2. ADP-glucose <=> Amylose. ADP-glucose + Amylose <=> ADP + Amylose (R02421, EC 2.4.1.21). Catalysed by starch synthase: glgA (OA858_00755).
3. Amylose <=> Starch (R02110, EC 2.4.1.18). Catalysed by 1,4-alpha-glucan branching enzyme: glgB (OA858_20825).
4. Starch <=> Maltodextrin. Reaction R11261.
5. Maltodextrin <=> 1-alpha-D-[(1->4)-alpha-D-Glucosyl](n-1)-alpha-D-glucopyranoside. Reaction R01824.
6. 1-alpha-D-[(1->4)-alpha-D-Glucosyl](n-1)-alpha-D-glucopyranoside <=> alpha,alpha-Trehalose. Reaction R11256.

Further reactions
- D-Ribulose 1,5-bisphosphate <=> 2-Phosphoglycolate + 3-Phospho-D-glycerate. D-Ribulose 1,5-bisphosphate + Oxygen <=> 3-Phospho-D-glycerate + 2-Phosphoglycolate (R03140, EC 4.1.1.39). Catalysed by ribulose-bisphosphate carboxylase small chain: OA858_06195.
- Glycolate + Oxygen <=> Glyoxylate + Hydrogen peroxide (R00475, EC 1.1.3.15). Catalysed by glycolate dehydrogenase FAD-linked subunit: glcD (OA858_20500); glycolate dehydrogenase FAD-binding subunit: OA858_09430.
- Glycine <=> L-Serine. 5,10-Methylenetetrahydrofolate + Glycine + H2O <=> Tetrahydrofolate + L-Serine (R00945, EC 2.1.2.1). Catalysed by glycine hydroxymethyltransferase: OA858_01035.
- Glycine <=> Ammonia. Glycine + Tetrahydrofolate + NAD+ <=> 5,10-Methylenetetrahydrofolate + Ammonia + CO2 + NADH + H+ (R01221, EC 1.4.1.27). Catalysed by glycine cleavage system P protein (glycine dehydrogenase): gcvP (OA858_00390); dihydrolipoyl dehydrogenase: lpdA (OA858_00650); glycine cleavage system T protein (aminomethyltransferase): gcvT (OA858_09485); glycine cleavage system H protein: gcvH (OA858_20485).
- GTP <=> 2,5-Diamino-6-(5-phospho-D-ribosylamino)pyrimidin-4(3H)-one. GTP + 4 H2O <=> Formate + 2,5-Diamino-6-(5-phospho-D-ribosylamino)pyrimidin-4(3H)-one + 2 Orthophosphate (R00425, EC 3.5.4.25). Catalysed by 3,4-dihydroxy 2-butanone 4-phosphate synthase / GTP cyclohydrolase II: ribBA (OA858_12560).
- 2,5-Diamino-6-(5-phospho-D-ribosylamino)pyrimidin-4(3H)-one <=> 5-Amino-6-(5'-phosphoribosylamino)uracil. 2,5-Diamino-6-(5-phospho-D-ribosylamino)pyrimidin-4(3H)-one + H2O <=> 5-Amino-6-(5'-phosphoribosylamino)uracil + Ammonia (R03459, EC 3.5.4.26). Catalysed by diaminohydroxyphosphoribosylaminopyrimidine deaminase / 5-amino-6-(5-phosphoribosylamino)uracil reductase: ribD (OA858_02660).
- 5-Amino-6-(5'-phosphoribosylamino)uracil <=> 5-Amino-6-(5'-phospho-D-ribitylamino)uracil. 5-Amino-6-(5'-phospho-D-ribitylamino)uracil + NADP+ <=> 5-Amino-6-(5'-phosphoribosylamino)uracil + NADPH + H+ (R03458, EC 1.1.1.193). Catalysed by diaminohydroxyphosphoribosylaminopyrimidine deaminase / 5-amino-6-(5-phosphoribosylamino)uracil reductase: ribD.
- D-Ribulose 5-phosphate <=> L-3,4-Dihydroxybutan-2-one 4-phosphate. D-Ribulose 5-phosphate <=> L-3,4-Dihydroxybutan-2-one 4-phosphate + Formate (R07281, EC 4.1.99.12). Catalysed by 3,4-dihydroxy 2-butanone 4-phosphate synthase / GTP cyclohydrolase II: ribBA.
- 5-Amino-6-(1-D-ribitylamino)uracil + L-3,4-Dihydroxybutan-2-one 4-phosphate <=> 6,7-Dimethyl-8-(D-ribityl)lumazine. 5-Amino-6-(1-D-ribitylamino)uracil + L-3,4-Dihydroxybutan-2-one 4-phosphate <=> 6,7-Dimethyl-8-(D-ribityl)lumazine + 2 H2O + Orthophosphate (R04457, EC 2.5.1.78). Catalysed by 6,7-dimethyl-8-ribityllumazine synthase: ribH (OA858_09990).
- Riboflavin <=> FMN. ATP + Riboflavin <=> ADP + FMN (R00549, EC 2.7.1.26). Catalysed by riboflavin kinase / FMN adenylyltransferase: OA858_11045.
- FMN <=> FAD. ATP + FMN <=> Diphosphate + FAD (R00161, EC 2.7.7.2). Catalysed by riboflavin kinase / FMN adenylyltransferase: OA858_11045.
- 4-Hydroxy-3-polyprenylbenzoate <=> 2-Polyprenylphenol. 2-Polyprenylphenol + CO2 <=> 4-Hydroxy-3-polyprenylbenzoate (R04985, EC 4.1.1.98). Catalysed by 4-hydroxy-3-polyprenylbenzoate decarboxylase: OA858_19070.
- D-Mannose 6-phosphate <=> D-Mannose 1-phosphate (R01818, EC 5.4.2.8). Catalysed by mannose-1-phosphate guanylyltransferase / phosphomannomutase: OA858_08030.
- D-Mannose 1-phosphate <=> GDP-mannose. GTP + D-Mannose 1-phosphate <=> Diphosphate + GDP-mannose (R00885, EC 2.7.7.13). Catalysed by mannose-1-phosphate guanylyltransferase / phosphomannomutase: OA858_08030.
